# Glutathione metabolism - Acidovorax sp. 1608163
KEGG pathway acio00480
Organism: Acidovorax sp. 1608163 (Prokaryotes > Bacteria > Betaproteobacteria > Acidovorax)
Projected from a reference pathway through KEGG orthologs, so not all of it need apply to this organism.
Only part of this genome's gene assignments is listed here.
Class: Metabolism > Metabolism of other amino acids

## Glutathione biosynthesis, glutamate => glutathione (module M00118, complete in this genome)
1. L-Glutamate => gamma-L-Glutamyl-L-cysteine. ATP + L-Glutamate + L-Cysteine <=> ADP + Orthophosphate + gamma-L-Glutamyl-L-cysteine (R00894, EC 6.3.2.2). Catalysed by glutamate---cysteine ligase: gshA (EAG14_01605), EAG14_12180; glutamate---cysteine ligase / carboxylate-amine ligase: EAG14_01850.
2. gamma-L-Glutamyl-L-cysteine => Glutathione. ATP + gamma-L-Glutamyl-L-cysteine + Glycine <=> ADP + Orthophosphate + Glutathione (R00497, EC 6.3.2.3). Catalysed by glutathione synthase: EAG14_01620.

## Further reactions
  5-Oxoproline => L-Glutamate. ATP + 5-Oxoproline + 2 H2O <=> ADP + Orthophosphate + L-Glutamate (R00251, EC 3.5.2.9). Catalysed by 5-oxoprolinase (ATP-hydrolysing): EAG14_08105; 5-oxoprolinase (ATP-hydrolysing) subunit A: EAG14_14230.
  Glutathione => Glutathione disulfide. Hydrogen peroxide + 2 Glutathione <=> Glutathione disulfide + 2 H2O (R00274, EC 1.11.1.9). Catalysed by glutathione peroxidase: EAG14_00225, EAG14_20675.
  Glutathione => Cys-Gly + L-Glutamate. Glutathione + H2O <=> Cys-Gly + L-Glutamate (R00494, EC 3.4.19.13). Catalysed by gamma-glutamyltranspeptidase / glutathione hydrolase: EAG14_02460, ggt (EAG14_13930), EAG14_14680.
  Cys-Gly => Glycine + L-Cysteine. Cys-Gly + H2O <=> L-Cysteine + Glycine (R00899, EC 3.4.11.1, 3.4.11.2). Catalysed by leucyl aminopeptidase: EAG14_09410; aminopeptidase N: EAG14_07245.
  Glutathione + L-Amino acid => (5-L-Glutamyl)-L-amino acid + Cys-Gly. Glutathione + L-Amino acid <=> Cys-Gly + (5-L-Glutamyl)-L-amino acid (R01262, EC 2.3.2.2). Catalysed by gamma-glutamyltranspeptidase / glutathione hydrolase: EAG14_02460, ggt, EAG14_14680.
  RX + Glutathione => R-S-Glutathione. RX + Glutathione <=> Halide + R-S-Glutathione (R03522, EC 2.5.1.18). Catalysed by glutathione S-transferase: EAG14_00155, EAG14_01030, EAG14_01070, EAG14_02595, EAG14_03090, EAG14_07635, EAG14_09325, EAG14_11085, EAG14_13110, EAG14_18945, EAG14_20605, gstA (EAG14_21910).
  R-S-Glutathione => R-S-Cysteinylglycine + L-Glutamate. R-S-Glutathione + H2O <=> R-S-Cysteinylglycine + L-Glutamate (R03916, EC 2.3.2.2). Catalysed by gamma-glutamyltranspeptidase / glutathione hydrolase: EAG14_02460, ggt, EAG14_14680.
  R-S-Cysteinylglycine => S-Substituted L-cysteine + Glycine. R-S-Cysteinylglycine + H2O <=> S-Substituted L-cysteine + Glycine (R04951, EC 3.4.11.1, 3.4.11.2). Catalysed by leucyl aminopeptidase: EAG14_09410; aminopeptidase N: EAG14_07245.
  Glutathione <=> Cys-Gly + 5-Oxoproline (R11861, EC 4.3.2.7). Catalysed by glutathione-specific gamma-glutamylcyclotransferase: EAG14_09890.
  Glutathione => Glutathione disulfide. 2 Glutathione + ROOH <=> Glutathione disulfide + H2O + ROH (R12578, EC 1.11.1.27). Catalysed by glutaredoxin/glutathione-dependent peroxiredoxin: EAG14_20120.
  NADP+ => NADPH. Isocitrate + NADP+ <=> 2-Oxoglutarate + CO2 + NADPH + H+ (R00267, EC 1.1.1.42). Catalysed by isocitrate dehydrogenase: EAG14_09490, EAG14_21135.
  Putrescine => Spermidine. S-Adenosylmethioninamine + Putrescine <=> 5'-Methylthioadenosine + Spermidine (R01920, EC 2.5.1.16). Catalysed by spermidine synthase: EAG14_00735.
  Cadaverine => Aminopropylcadaverine. S-Adenosylmethioninamine + Cadaverine <=> 5'-Methylthioadenosine + Aminopropylcadaverine (R08359, EC 2.5.1.16). Catalysed by spermidine synthase: EAG14_00735.

## Modules complete in this genome
  Glutathione biosynthesis, glutamate => glutathione (M00118)
